Membrane Lipid Metabolism in Escherichia coli str. K-12 substr. MG1655
Subsystem of lys_ana (SBRG/MetPath), a genome-scale metabolic model of Escherichia coli str. K-12 substr. MG1655. It holds 41 reactions and 15 genes.

reaction | equation | compartment | EC | gene rule | PMID
ACACT8r: Acetyl-CoA acyltransferase (hexadecanoyl-CoA), (r) | 3-Oxooctadecanoyl-CoA + CoA <=> Acetyl-CoA + Palmitoyl-CoA (n-C16:0CoA) | cytosol | - | fadI or fadA | -
ACACT1r: Acetyl-CoA C-acetyltransferase | 2 Acetyl-CoA <=> Acetoacetyl-CoA + CoA | cytosol | 2.3.1.9 | atoB or fadI or fadA | -
HACD1: 3-hydroxyacyl-CoA dehydrogenase (acetoacetyl-CoA) | Acetoacetyl-CoA + H+ + NADH <=> (S)-3-Hydroxybutanoyl-CoA + NAD+ | cytosol | 1.1.1.35 | fadB or fadJ | -
ECOAH1: 3-hydroxyacyl-CoA dehydratase (3-hydroxybutanoyl-CoA) | (S)-3-Hydroxybutanoyl-CoA <=> Crotonoyl-CoA + H2O | cytosol | 4.2.1.150, 4.2.1.17, 4.2.1.55 | fadB or fadJ | -
ACOAD1f: Acyl-CoA dehydrogenase (butanoyl-CoA) | Butanoyl-CoA + FAD <=> Crotonoyl-CoA + FADH2 | cytosol | 1.3.3.6, 1.3.8.1, 1.3.8.7 | fadE | -
ACACT2r: Acetyl-CoA C-acyltransferase (butanoyl-CoA) (r) | Acetyl-CoA + Butanoyl-CoA <=> 3-Oxohexanoyl-CoA + CoA | cytosol | 2.3.1.16, 2.3.1.9 | fadI or fadA | -
HACD2: 3-hydroxyacyl-CoA dehydrogenase (3-oxohexanoyl-CoA) | 3-Oxohexanoyl-CoA + H+ + NADH <=> (S)-3-Hydroxyhexanoyl-CoA + NAD+ | cytosol | 1.1.1.211, 1.1.1.35 | fadB or fadJ | -
ECOAH2: 3-hydroxyacyl-CoA dehydratase (3-hydroxyhexanoyl-CoA) | (S)-3-Hydroxyhexanoyl-CoA <=> H2O + Trans-Hex-2-enoyl-CoA | cytosol | 4.2.1.17, 4.2.1.74 | fadB or fadJ | -
ACOAD2f: Acyl-CoA dehydrogenase (hexanoyl-CoA) | FAD + Hexanoyl-CoA (n-C6:0CoA) <=> FADH2 + Trans-Hex-2-enoyl-CoA | cytosol | 1.3.99.3 | fadE | -
ACACT3r: Acetyl-CoA C-acyltransferase (hexanoyl-CoA) (r) | Acetyl-CoA + Hexanoyl-CoA (n-C6:0CoA) <=> 3-Oxooctanoyl-CoA + CoA | cytosol | 2.3.1.9 | fadI or fadA | -
HACD3: 3-hydroxyacyl-CoA dehydrogenase (3-oxooctanoyl-CoA) | 3-Oxooctanoyl-CoA + H+ + NADH <=> (S)-3-Hydroxyoctanoyl-CoA + NAD+ | cytosol | 1.1.1.211, 1.1.1.35 | fadB or fadJ | -
ECOAH3: 3-hydroxyacyl-CoA dehydratase (3-hydroxyoctanoyl-CoA) | (S)-3-Hydroxyoctanoyl-CoA <=> H2O + Trans-Oct-2-enoyl-CoA | cytosol | 4.2.1.17, 4.2.1.74 | fadB or fadJ | -
ACOAD3f: Acyl-CoA dehydrogenase (octanoyl-CoA) | FAD + Octanoyl-CoA (n-C8:0CoA) <=> FADH2 + Trans-Oct-2-enoyl-CoA | cytosol | 1.3.3.6, 1.3.8.7, 1.3.8.8 | fadE | -
ACACT4r: Acetyl-CoA C-acyltransferase (octanoyl-CoA) (r) | Acetyl-CoA + Octanoyl-CoA (n-C8:0CoA) <=> 3-Oxodecanoyl-CoA + CoA | cytosol | 2.3.1.16, 2.3.1.9 | fadI or fadA | -
HACD4: 3-hydroxyacyl-CoA dehydrogenase (3-oxodecanoyl-CoA) | 3-Oxodecanoyl-CoA + H+ + NADH <=> (S)-3-Hydroxydecanoyl-CoA + NAD+ | cytosol | 1.1.1.211, 1.1.1.35 | fadB or fadJ | -
ECOAH4: 3-hydroxyacyl-CoA dehydratase (3-hydroxydecanoyl-CoA) | (S)-3-Hydroxydecanoyl-CoA <=> Trans-Dec-2-enoyl-CoA + H2O | cytosol | 4.2.1.17, 4.2.1.74 | fadB or fadJ | -
ACOAD4f: Acyl-CoA dehydrogenase (decanoyl-CoA) | Decanoyl-CoA (n-C10:0CoA) + FAD <=> Trans-Dec-2-enoyl-CoA + FADH2 | cytosol | 1.3.99.3 | fadE | -
ACACT5r: Acetyl-CoA C-acyltransferase (decanoyl-CoA) (r) | Acetyl-CoA + Decanoyl-CoA (n-C10:0CoA) <=> 3-Oxododecanoyl-CoA + CoA | cytosol | 2.3.1.9 | fadI or fadA | -
HACD5: 3-hydroxyacyl-CoA dehydrogenase (3-oxododecanoyl-CoA) | 3-Oxododecanoyl-CoA + H+ + NADH <=> (S)-3-Hydroxydodecanoyl-CoA + NAD+ | cytosol | 1.1.1.211, 1.1.1.35 | fadB or fadJ | -
ECOAH5: 3-hydroxyacyl-CoA dehydratase (3-hydroxydodecanoyl-CoA) | (S)-3-Hydroxydodecanoyl-CoA <=> Trans-Dodec-2-enoyl-CoA + H2O | cytosol | 4.2.1.17, 4.2.1.74 | fadB or fadJ | -
ACOAD5f: Acyl-CoA dehydrogenase (dodecanoyl-CoA) | Dodecanoyl-CoA (n-C12:0CoA) + FAD <=> Trans-Dodec-2-enoyl-CoA + FADH2 | cytosol | 1.3.3.6, 1.3.8.7, 1.3.8.8 | fadE | -
ACACT6r: Acetyl-CoA C-acyltransferase (dodecanoyl-CoA) (r) | Acetyl-CoA + Dodecanoyl-CoA (n-C12:0CoA) <=> 3-Oxotetradecanoyl-CoA + CoA | cytosol | 2.3.1.16, 2.3.1.9 | fadI or fadA | -
HACD6: 3-hydroxyacyl-CoA dehydrogenase (3-oxotetradecanoyl-CoA) | 3-Oxotetradecanoyl-CoA + H+ + NADH <=> (S)-3-Hydroxytetradecanoyl-CoA + NAD+ | cytosol | 1.1.1.211, 1.1.1.35 | fadB or fadJ | -
ECOAH6: 3-hydroxyacyl-CoA dehydratase (3-hydroxytetradecanoyl-CoA) | (S)-3-Hydroxytetradecanoyl-CoA <=> H2O + Trans-Tetradec-2-enoyl-CoA | cytosol | 4.2.1.17, 4.2.1.74 | fadB or fadJ | -
ACOAD6f: Acyl-CoA dehydrogenase (tetradecanoyl-CoA) | FAD + Tetradecanoyl-CoA (n-C14:0CoA) <=> FADH2 + Trans-Tetradec-2-enoyl-CoA | cytosol | 1.3.3.6, 1.3.8.7, 1.3.8.8 | fadE | -
CTECOAI6: 3-cis-2-trans-enoyl-CoA isomerase | Tetradecenoyl-CoA (n-C14:1CoA) <=> Trans-Tetradec-2-enoyl-CoA | cytosol | 5.3.3.8 | fadB | -
ACACT7r: Acetyl-CoA C-acyltransferase (tetradecanoyl-CoA) (r) | Acetyl-CoA + Tetradecanoyl-CoA (n-C14:0CoA) <=> 3-Oxohexadecanoyl-CoA + CoA | cytosol | 2.3.1.155, 2.3.1.16, 2.3.1.9 | fadI or fadA | -
HACD7: 3-hydroxyacyl-CoA dehydrogenase (3-oxohexadecanoyl-CoA) | 3-Oxohexadecanoyl-CoA + H+ + NADH <=> (S)-3-Hydroxyhexadecanoyl-CoA + NAD+ | cytosol | 1.1.1.211, 1.1.1.35 | fadB or fadJ | -
ECOAH7: 3-hydroxyacyl-CoA dehydratase (3-hydroxyhexadecanoyl-CoA) | (S)-3-Hydroxyhexadecanoyl-CoA <=> H2O + Trans-Hexadec-2-enoyl-CoA | cytosol | 4.2.1.17, 4.2.1.74 | fadB or fadJ | -
ACOAD7f: Acyl-CoA dehydrogenase (hexadecanoyl-CoA) | FAD + Palmitoyl-CoA (n-C16:0CoA) <=> FADH2 + Trans-Hexadec-2-enoyl-CoA | cytosol | 1.3.3.6, 1.3.8.7, 1.3.8.8 | fadE | -
CTECOAI7: 3-cis-2-trans-enoyl-CoA isomerase | Hexadecenoyl-CoA (n-C16:1CoA) <=> Trans-Hexadec-2-enoyl-CoA | cytosol | 5.3.3.8 | fadB | -
ACCOAC: Acetyl-CoA carboxylase | Acetyl-CoA + ATP + Bicarbonate => ADP + H+ + Malonyl-CoA + Phosphate | cytosol | 6.4.1.2 | accA and accD and accB and accC | -
MCOATA: Malonyl-CoA-ACP transacylase | Acyl carrier protein + Malonyl-CoA <=> CoA + Malonyl-[acyl-carrier protein] | cytosol | 2.3.1.-, 2.3.1.0, 2.3.1.39 | acpP and fabD | -
KAS14: Beta-ketoacyl-ACP synthase | Acetyl-ACP + H+ + Malonyl-[acyl-carrier protein] => Acyl carrier protein + Acetoacetyl-ACP + CO2 | cytosol | 2.3.1.-, 2.3.1.179, 2.3.1.180 | fabB or fabF | -
ACOATA: Acetyl-CoA ACP transacylase | Acyl carrier protein + Acetyl-CoA <=> Acetyl-ACP + CoA | cytosol | 2.3.1.-, 2.3.1.179, 2.3.1.180 | acpP and fabH | -
KAS15: Beta-ketoacyl-ACP synthase (2) | Acetyl-CoA + H+ + Malonyl-[acyl-carrier protein] => Acetoacetyl-ACP + CO2 + CoA | cytosol | 2.3.1.180 | fabH | -
MACPD: Malonyl-ACP decarboxylase | H+ + Malonyl-[acyl-carrier protein] => Acetyl-ACP + CO2 | cytosol | 2.3.1, 4.1.1.87 | fabB | -
ACOAD8f: Acyl-CoA dehydrogenase (octadecanoyl-CoA) | FAD + Stearoyl-CoA (n-C18:0CoA) <=> FADH2 + Trans-Octadec-2-enoyl-CoA | cytosol | - | fadE | -
CTECOAI8: 3-cis-2-trans-enoyl-CoA isomerase | Octadecenoyl-CoA (n-C18:1CoA) <=> Trans-Octadec-2-enoyl-CoA | cytosol | 5.3.3.8 | fadB | -
ECOAH8: 3-hydroxyacyl-CoA dehydratase (3-hydroxyoctadecanoyl-CoA) | (S)-3-Hydroxyoctadecanoyl-CoA <=> H2O + Trans-Octadec-2-enoyl-CoA | cytosol | 4.2.1.134, 4.2.1.17 | fadB or fadJ | -
HACD8: 3-hydroxyacyl-CoA dehydrogenase (3-oxooctadecanoyl-CoA), peroxisomal | 3-Oxooctadecanoyl-CoA + H+ + NADH <=> (S)-3-Hydroxyoctadecanoyl-CoA + NAD+ | cytosol | 1.1.1.35 | fadB or fadJ | -